palmitate biosynthesis II (bacteria and plants) in an organism or community that the file does not name
Subsystem of Generated by homology with MetaCyc database (JunGeng/Microbiota-D3), a genome-scale metabolic model of an organism or community that the file does not name. It holds 9 reactions and 4 genes.

1. (R)-3-hydroxypalmitoyl-[acyl-carrier-protein]:NADP+ oxidoreductase;(R)-3-hydroxypalmitoyl-[acp] reductase, EC 2.3.1.86, 2.3.1.85, 1.1.1.100
   3-oxohexadecanoyl-acp + NADPH + H+ => NADP+ + O-(S-3R-hydroxyhexadecanoylpantetheine-4'-phosphoryl)-L-serine residue  (system)
   Genes: WP_008121439.1

2. crotonyl-[acyl-carrier-protein] reductase (NADH);crotonyl-[acp] reductase, EC 1.3.1.9
   Crotonyl-ACPs + NADH + H+ => Butyryl-ACP + NAD+  (system)
   Genes: WP_008119706.1

3. (R)-3-hydroxyhexanoyl-[acyl-carrier-protein]:NADP+ oxidoreductase;(R)-3-hydroxyhexanoyl-[acp] reductase, EC 2.3.1.86, 2.3.1.85, 1.1.1.100
   3-Oxohexanoyl-[acp] + NADPH + H+ => NADP+ + D-3-Hydroxyhexanoyl-[acp]  (system)
   Genes: WP_008121439.1

4. acetoacetyl-[acp] reductase;acetoacyl-[acp] reductase;acetoacetyl-[acyl-carrier-protein]:NADPH+ oxidoreductase;acetoacetyl-[acyl-carrier protein] reductase;3-oxoacyl-[acyl-carrier-protein] reductase, EC 2.3.1.86, 2.3.1.85, 1.1.1.100
   Acetoacetyl-ACP + NADPH + H+ => Beta-3-hydroxybutyryl-ACPs + NADP+  (system)
   Genes: WP_008119703.1 or WP_008121439.1

5. (R)-3-hydroxydodecanoyl-[acp] reductase;(R)-3-hydroxydodecanoyl-[acyl-carrier-protein]:NADP+ oxidoreductase, EC 2.3.1.86, 2.3.1.85, 1.1.1.100
   3-oxododecanoyl-acp + NADPH + H+ => NADP+ + D-3-Hydroxydodecanoyl-[acp]  (system)
   Genes: WP_008121439.1

6. (R)-3-hydroxydecanoyl-[acp] reductase;(R)-3-hydroxydecanoyl-[acyl-carrier-protein]:NADP+ oxidoreductase, EC 2.3.1.86, 2.3.1.85, 1.1.1.100
   3-oxodecanoyl-acp + NADPH + H+ => (R)-3-Hydroxydecanoyl-[acyl-carrier protein] + NADP+  (system)
   Genes: WP_008121439.1

7. (R)3-hydroxydecenoyl-[acp]-[acyl-carrier protein]hydro-lyase (trans-Delta2-decenoyl-[acyl-carrier-protein]-forming);(R)-3-hydroxydecanoyl-[acp] dehydratase;(3R)-3-hydroxydecanoyl-[acyl-carrier protein] dehydratase;3-hydroxydecanoyl-[acp] dehydrase;(3R)-3-hydroxydecanoyl-[acp] dehydratase;3-hydroxydecanoyl-[acyl-carrier-protein] dehydratase, EC 2.3.1.86, 2.3.1.85, 4.2.1.59
   (R)-3-Hydroxydecanoyl-[acyl-carrier protein] => O-(S-2E-decenoylpantetheine-4'-phosphoryl)-L-serine residue + H2O  (system)
   Genes: WP_008119699.1

8. (R)-3-hydroxyoctanoyl-[acyl-carrier-protein]:NADP+ oxidoreductase;(R)-3-hydroxyoctanoyl-[acp] reductase, EC 2.3.1.86, 2.3.1.85, 1.1.1.100
   3-oxooctanoyl-acp + NADPH + H+ => 3-Hydroxy-octanoyl-ACPs + NADP+  (system)
   Genes: WP_008121439.1

9. (R)-3-hydroxymyristoyl-[acp] reductase;(R)-3-hydroxymyristoyl-[acyl-carrier-protein]:NADP+ oxidoreductase, EC 2.3.1.86, 2.3.1.85, 1.1.1.100
   3-oxotetradecanoyl-acp + NADPH + H+ => NADP+ + HMA  (system)
   Genes: WP_008121439.1